Lactobacillus salivarius strain KLW001 (Tjmoutinho/Lactobacillus): Purine metabolism
Organism: Ligilactobacillus salivarius
44 reactions and 35 genes.
The model file names no subsystems; reactions are grouped by the subsystem or pathway that their identifiers have in BiGG, VMH, KEGG or MetaCyc, so a group may be only a fragment of its pathway.

1. ATP phosphohydrolase (protein-secreting), EC 3.6.1.15, 3.6.1.3, 3.6.1.5
   H2O + ATP -> ADP + Phosphate + H+  (cytosol)
   Genes: 1624__SBML_DOTJSBML_DOT__peg_._1049 or 1624__SBML_DOTJSBML_DOT__peg_._509

2. guanosine-3',5'-bis(diphosphate) 3'-diphosphohydrolase, EC 3.1.7.2
   H2O + Guanosine 3',5'-bis(diphosphate) -> PPi + GDP  (cytosol)
   Genes: 1624__SBML_DOTJSBML_DOT__peg_._1712

3. ATP:AMP phosphotransferase, EC 2.7.4.3
   ATP + AMP + H+ <-> 2 ADP  (cytosol)
   Genes: 1624__SBML_DOTJSBML_DOT__peg_._494

4. 2'-Deoxyguanosine 5'-triphosphate:oxydized-thioredoxin 2'-oxidoreductase, EC 1.17.4.2
   GTP + trdrd -> H2O + dGTP + trdox  (cytosol)
   Genes: 1624__SBML_DOTJSBML_DOT__peg_._840

5. ATP:dGDP phosphotransferase, EC 2.7.4.6
   ATP + dGDP <-> ADP + dGTP  (cytosol)
   Genes: 1624__SBML_DOTJSBML_DOT__peg_._536

6. ATP:deoxyguanosine 5'-phosphotransferase, EC 2.7.1.113
   ATP + Deoxyguanosine <-> ADP + H+ + dGMP  (cytosol)
   Genes: ((1624__SBML_DOTJSBML_DOT__peg_._2004 or 1624__SBML_DOTJSBML_DOT__peg_._709 or 1624__SBML_DOTJSBML_DOT__peg_._893) and (1624__SBML_DOTJSBML_DOT__peg_._2004 or 1624__SBML_DOTJSBML_DOT__peg_._709 or 1624__SBML_DOTJSBML_DOT__peg_._893)) or (1624__SBML_DOTJSBML_DOT__peg_._2004 or 1624__SBML_DOTJSBML_DOT__peg_._709 or 1624__SBML_DOTJSBML_DOT__peg_._893)

7. ATP:(d)GMP phosphotransferase, EC 2.7.4.12, 2.7.4.8
   ATP + H+ + dGMP <-> ADP + dGDP  (cytosol)
   Genes: 1624__SBML_DOTJSBML_DOT__peg_._1235 or 1624__SBML_DOTJSBML_DOT__peg_._1235

8. Adenosine ribohydrolase, EC 3.2.2.1, 3.2.2.7, 3.2.2.8
   H2O + Adenosine <-> D-Ribose + Adenine  (cytosol)
   Genes: 1624__SBML_DOTJSBML_DOT__peg_._1708

9. Xanthosine ribohydrolase, EC 3.2.2.1, 3.2.2.8
   H2O + Xanthosine <-> D-Ribose + XAN  (cytosol)
   Genes: 1624__SBML_DOTJSBML_DOT__peg_._1708

10. Inosine ribohydrolase, EC 3.2.2.1, 3.2.2.2, 3.2.2.8
   H2O + Inosine <-> D-Ribose + HYXN  (cytosol)
   Genes: 1624__SBML_DOTJSBML_DOT__peg_._1708

11. Guanosine ribohydrolase, EC 3.2.2.1, 3.2.2.8
   H2O + Guanosine <-> D-Ribose + Guanine  (cytosol)
   Genes: 1624__SBML_DOTJSBML_DOT__peg_._1708

12. GMP:diphosphate 5-phospho-alpha-D-ribosyltransferase, EC 2.4.2.22, 2.4.2.7, 2.4.2.8
   PRPP + Guanine -> PPi + H+ + GMP  (cytosol)
   Genes: 1624__SBML_DOTJSBML_DOT__peg_._1431

13. inosine-5'-phosphate:NADP+ oxidoreductase (aminating), EC 1.6.6.8, 1.7.1.7
   NADPH + 2 H+ + GMP -> NADP + NH3 + IMP  (cytosol)
   Genes: 1624__SBML_DOTJSBML_DOT__peg_._187

14. IMP:L-aspartate ligase (GDP-forming), EC 6.3.4.4
   GTP + L-Aspartate + IMP -> Phosphate + GDP + 2 H+ + Adenylosuccinate  (cytosol)
   Genes: 1624__SBML_DOTJSBML_DOT__peg_._1788

15. N6-(1,2-dicarboxyethyl)AMP AMP-lyase (fumarate-forming), EC 4.3.2.2
   Adenylosuccinate <-> AMP + Fumarate  (cytosol)
   Genes: 1624__SBML_DOTJSBML_DOT__peg_._2001 or 1624__SBML_DOTJSBML_DOT__peg_._2001

16. 1-(5'-Phosphoribosyl)-5-amino-4-(N-succinocarboxamide)-imidazole AMP-lyase, EC 4.3.2.2
   SAICAR <-> H+ + Fumarate + AICAR  (cytosol)
   Genes: 1624__SBML_DOTJSBML_DOT__peg_._2001 or 1624__SBML_DOTJSBML_DOT__peg_._2001

17. 10-Formyltetrahydrofolate:5'-phosphoribosyl-5-amino-4-imidazolecarboxamide formyltransferase, EC 2.1.2.3
   10-Formyltetrahydrofolate + AICAR <-> Tetrahydrofolate + FAICAR  (cytosol)
   Genes: 1624__SBML_DOTJSBML_DOT__peg_._1522 and 1624__SBML_DOTJSBML_DOT__peg_._1522

18. 10-Formyltetrahydrofolate:5'-phosphoribosylglycinamide formyltransferase, EC 2.1.2.2
   10-Formyltetrahydrofolate + GAR <-> H+ + Tetrahydrofolate + N-Formyl-GAR  (cytosol)
   Genes: 1624__SBML_DOTJSBML_DOT__peg_._1521 or 1624__SBML_DOTJSBML_DOT__peg_._1521

19. 5'-Phosphoribosylformylglycinamide:L-glutamine amido-ligase (ADP-forming), EC 6.3.5.3
   H2O + ATP + L-Glutamine + N-Formyl-GAR -> ADP + Phosphate + L-Glutamate + H+ + 5'-Phosphoribosylformylglycinamidine  (cytosol)
   Genes: 1624__SBML_DOTJSBML_DOT__peg_._1516 and 1624__SBML_DOTJSBML_DOT__peg_._1517 and 1624__SBML_DOTJSBML_DOT__peg_._1518

20. 2-(Formamido)-N1-(5-phosphoribosyl)acetamidine cyclo-ligase (ADP-forming), EC 6.3.3.1
   ATP + 5'-Phosphoribosylformylglycinamidine <-> ADP + Phosphate + H+ + AIR  (cytosol)
   Genes: 1624__SBML_DOTJSBML_DOT__peg_._1520 or 1624__SBML_DOTJSBML_DOT__peg_._1520

21. IMP 1,2-hydrolase (decyclizing), EC 2.1.2.3, 3.5.4.10
   H2O + IMP <-> FAICAR  (cytosol)
   Genes: 1624__SBML_DOTJSBML_DOT__peg_._1522 and 1624__SBML_DOTJSBML_DOT__peg_._1522

22. IMP:NAD+ oxidoreductase, EC 1.1.1.205
   H2O + NAD + IMP <-> NADH + H+ + XMP  (cytosol)
   Genes: 1624__SBML_DOTJSBML_DOT__peg_._363

23. Xanthosine-5'-phosphate:ammonia ligase (AMP-forming), EC 6.3.4.1, 6.3.5.2
   ATP + NH3 + XMP -> PPi + AMP + 3 H+ + GMP  (cytosol)

24. ATP:GMP phosphotransferase, EC 2.7.4.8
   ATP + H+ + GMP <-> ADP + GDP  (cytosol)
   Genes: 1624__SBML_DOTJSBML_DOT__peg_._1235 or 1624__SBML_DOTJSBML_DOT__peg_._1235

25. IMP:diphosphate phospho-D-ribosyltransferase, EC 2.4.2.8
   PRPP + HYXN -> PPi + H+ + IMP  (cytosol)
   Genes: 1624__SBML_DOTJSBML_DOT__peg_._1431

26. XMP:pyrophosphate phosphoribosyltransferase, EC 2.4.2.22, 2.4.2.8
   PRPP + XAN -> PPi + H+ + XMP  (cytosol)
   Genes: 1624__SBML_DOTJSBML_DOT__peg_._1431 or 1624__SBML_DOTJSBML_DOT__peg_._2158

27. Adenine aminohydrolase, EC 3.5.4.2
   H2O + H+ + Adenine -> NH3 + HYXN  (cytosol)
   Genes: 1624__SBML_DOTJSBML_DOT__peg_._2284

28. AMP:diphosphate phospho-D-ribosyltransferase, EC 2.4.2.7, 2.4.2.8
   PRPP + Adenine -> PPi + AMP + H+  (cytosol)
   Genes: 1624__SBML_DOTJSBML_DOT__peg_._1402

29. 5-phosphoribosylamine:diphosphate phospho-alpha-D-ribosyltransferase (glutamate-amidating), EC 2.4.2.14
   H2O + L-Glutamine + PRPP -> PPi + L-Glutamate + H+ + 5-Phosphoribosylamine  (cytosol)
   Genes: 1624__SBML_DOTJSBML_DOT__peg_._1519

30. 5-Phospho-D-ribosylamine:glycine ligase (ADP-forming), EC 6.3.4.13
   ATP + Glycine + 5-Phosphoribosylamine -> ADP + Phosphate + H+ + GAR  (cytosol)
   Genes: 1624__SBML_DOTJSBML_DOT__peg_._1523

31. ATP:GDP phosphotransferase, EC 2.7.4.6
   ATP + GDP <-> ADP + GTP  (cytosol)
   Genes: 1624__SBML_DOTJSBML_DOT__peg_._536

32. 1-(5-Phosphoribosyl)-5-amino-4-carboxyimidazole:L-aspartate ligase (ADP-forming), EC 6.3.2.6
   ATP + L-Aspartate + 5'-Phosphoribosyl-4-carboxy-5-aminoimidazole -> ADP + Phosphate + H+ + SAICAR  (cytosol)
   Genes: 1624__SBML_DOTJSBML_DOT__peg_._1515 or 1624__SBML_DOTJSBML_DOT__peg_._1520

33. ATP:IDP phosphotransferase, EC 2.7.4.6
   ATP + IDP <-> ADP + ITP  (cytosol)
   Genes: 1624__SBML_DOTJSBML_DOT__peg_._536

34. ADPribose ribophosphohydrolase, EC 3.6.1.-, 3.6.1.13, 3.6.1.21
   H2O + ADPribose -> AMP + 2 H+ + ribose-5-phosphate  (cytosol)
   Genes: 1624__SBML_DOTJSBML_DOT__peg_._1749

35. ATP:deoxyadenosine 5'-phosphotransferase, EC 2.7.1.76
   ATP + Deoxyadenosine <-> ADP + H+ + dAMP  (cytosol)
   Genes: (1624__SBML_DOTJSBML_DOT__peg_._2004 or 1624__SBML_DOTJSBML_DOT__peg_._709 or 1624__SBML_DOTJSBML_DOT__peg_._893) and (1624__SBML_DOTJSBML_DOT__peg_._2004 or 1624__SBML_DOTJSBML_DOT__peg_._709 or 1624__SBML_DOTJSBML_DOT__peg_._893)

36. ATP:dAMP phosphotransferase, EC 2.7.4.11, 2.7.4.3
   ATP + H+ + dAMP <-> ADP + dADP  (cytosol)
   Genes: 1624__SBML_DOTJSBML_DOT__peg_._494

37. ATP:dADP phosphotransferase, EC 2.7.4.6
   ATP + dADP <-> ADP + dATP  (cytosol)
   Genes: 1624__SBML_DOTJSBML_DOT__peg_._536

38. 2'-Deoxyadenosine 5'-diphosphate:oxidized-thioredoxin 2'-oxidoreductase, EC 1.17.4.1
   ADP + trdrd -> H2O + dADP + trdox  (cytosol)
   Genes: 1624__SBML_DOTJSBML_DOT__peg_._74 and 1624__SBML_DOTJSBML_DOT__peg_._75 and 1624__SBML_DOTJSBML_DOT__peg_._76

39. ATP:GTP 3'-diphosphotransferase, EC 2.7.6.5
   ATP + GTP <-> AMP + 2 H+ + Guanosine 5'-triphosphate,3'-diphosphate  (cytosol)
   Genes: 1624__SBML_DOTJSBML_DOT__peg_._1712 or 1624__SBML_DOTJSBML_DOT__peg_._2162

40. ATP:adenosine 5'-phosphotransferase, EC 2.7.1.20, 2.7.1.74
   ATP + Adenosine <-> ADP + AMP + H+  (cytosol)
   Genes: 1624__SBML_DOTJSBML_DOT__peg_._1330

41. 2'-Deoxyguanosine 5'-diphosphate:oxidized-thioredoxin 2'-oxidoreductase, EC 1.17.4.1
   GDP + trdrd -> H2O + dGDP + trdox  (cytosol)
   Genes: 1624__SBML_DOTJSBML_DOT__peg_._74 and 1624__SBML_DOTJSBML_DOT__peg_._75 and 1624__SBML_DOTJSBML_DOT__peg_._76

42. 5-Hydroxyisourate amidohydrolase, EC 3.5.2.17
   H2O + 5-Hydroxyisourate -> H+ + 5-Hydroxy-2-oxo-4-ureido-2,5-dihydro-1H-imidazole-5-carboxylate  (cytosol)
   Genes: 1624__SBML_DOTJSBML_DOT__peg_._1355

43. rxn04457
   5-Hydroxy-2-oxo-4-ureido-2,5-dihydro-1H-imidazole-5-carboxylate -> CO2 + (R)-Allantoin  (cytosol)

44. 2'-Deoxyadenosine 5'-triphosphate:oxydized-thioredoxin 2'-oxidoreductase, EC 1.17.4.2
   ATP + trdrd -> H2O + dATP + trdox  (cytosol)
   Genes: 1624__SBML_DOTJSBML_DOT__peg_._840

Genes: 1624__SBML_DOTJSBML_DOT__peg_._1431, 1624__SBML_DOTJSBML_DOT__peg_._1049, 1624__SBML_DOTJSBML_DOT__peg_._509, 1624__SBML_DOTJSBML_DOT__peg_._2001, 1624__SBML_DOTJSBML_DOT__peg_._1712, 1624__SBML_DOTJSBML_DOT__peg_._187, 1624__SBML_DOTJSBML_DOT__peg_._494, 1624__SBML_DOTJSBML_DOT__peg_._2284, 1624__SBML_DOTJSBML_DOT__peg_._840, 1624__SBML_DOTJSBML_DOT__peg_._2004, 1624__SBML_DOTJSBML_DOT__peg_._709, 1624__SBML_DOTJSBML_DOT__peg_._893, 1624__SBML_DOTJSBML_DOT__peg_._1708, 1624__SBML_DOTJSBML_DOT__peg_._1402, 1624__SBML_DOTJSBML_DOT__peg_._1519, 1624__SBML_DOTJSBML_DOT__peg_._536, 1624__SBML_DOTJSBML_DOT__peg_._1788, 1624__SBML_DOTJSBML_DOT__peg_._1235, 1624__SBML_DOTJSBML_DOT__peg_._1515, 1624__SBML_DOTJSBML_DOT__peg_._1520, 1624__SBML_DOTJSBML_DOT__peg_._2158, 1624__SBML_DOTJSBML_DOT__peg_._1522, 1624__SBML_DOTJSBML_DOT__peg_._1749, 1624__SBML_DOTJSBML_DOT__peg_._1523, 1624__SBML_DOTJSBML_DOT__peg_._74, 1624__SBML_DOTJSBML_DOT__peg_._75, 1624__SBML_DOTJSBML_DOT__peg_._76, 1624__SBML_DOTJSBML_DOT__peg_._2162, 1624__SBML_DOTJSBML_DOT__peg_._363, 1624__SBML_DOTJSBML_DOT__peg_._1516, 1624__SBML_DOTJSBML_DOT__peg_._1517, 1624__SBML_DOTJSBML_DOT__peg_._1518, 1624__SBML_DOTJSBML_DOT__peg_._1330, 1624__SBML_DOTJSBML_DOT__peg_._1355, 1624__SBML_DOTJSBML_DOT__peg_._1521